One subsystem of output (mishakula-group/BioEMMA_article), a genome-scale metabolic model of an organism or community that the file does not name: 11 reactions and 2 genes.

1. 6-Phospho-2-dehydro-D-gluconate:NAD+ 2-oxidoreductase, EC 1.1.1.43
   NADH + 6-Phospho-2-dehydro-D-gluconate -> NAD + 6-Phospho-D-gluconate  (cytosol)
   Genes: BJKHBEAE_03002
   KEGG R02032; MetaNetX MNXR107282

2. 6-phospho-D-gluconate:NADP+ 2-oxidoreductase, EC 1.1.1.43
   NADPH + 6-Phospho-2-dehydro-D-gluconate -> NADP + 6-Phospho-D-gluconate  (cytosol)
   Genes: BJKHBEAE_03002
   KEGG R02034; MetaNetX MNXR102540

3. L-Arabinono-1,5-lactone lactonohydrolase, EC 3.1.1.17
   H2O + L-Arabinono-1,5-lactone -> H+ + L-Arabinonate  (cytosol)

4. L-Gulono-1,4-lactone lactonohydrolase, EC 3.1.1.17
   H2O + L-Gulonolactone <-> H+ + Gulonate  (cytosol)
   KEGG R02933; MetaNetX MNXR100250

5. epsilon-Caprolactone lactonohydrolase, EC 3.1.1.17
   H2O + 2-Oxepanone -> H+ + 6-Hydroxyhexanoate  (cytosol)
   KEGG R03751; MetaNetX MNXR108397

6. L-Dehydroascorbate lactonohydrolase, EC 3.1.1.17
   H2O + Dehydroascorbate -> 2,3-Dioxo-L-gulonate  (cytosol)
   KEGG R04785; MetaNetX MNXR97151

7. D-glucose:ubiquinone oxidoreductase, EC 1.1.5.2
   D-Glucose + Q -> Gluconolactone + QH2  (cytosol)
   Genes: BJKHBEAE_01615

8. D-Glucono-1,5-lactone lactonohydrolase, EC 3.1.1.17
   H2O + Gluconolactone -> H+ + GLCN  (cytosol)
   KEGG R01519; MetaNetX MNXR107037

9. gluconolactonase, EC 3.1.1.17
   H2O [cytosol] + Gluconolactone [cytosol] -> GLCN [cytosol] + H+ [extracellular space]
   KEGG R01519; MetaNetX MNXR107037

10. D-glucose:ubiquinone oxidoreductase, EC 1.1.5.2
   beta-D-Glucose + Q -> Gluconolactone + QH2  (cytosol)
   Genes: BJKHBEAE_01615

11. D-glucose:ubiquinone oxidoreductase, EC 1.1.5.2
   Q + ALPHA-D-GLUCOSE -> Gluconolactone + QH2  (cytosol)
   Genes: BJKHBEAE_01615

Subsystem: glucose degradation (oxidative)